Pathway: Degradation of aromatic compounds - Acinetobacter sp. DUT-2
KEGG pathway acw01220
Organism: Acinetobacter sp. DUT-2 (Prokaryotes > Bacteria > other Gammaproteobacteria > Acinetobacter)
The steps and any description are KEGG's general ones. This genome's genes are matched to them by orthology.
Only part of this genome's gene assignments is listed here.
Class: Pathway map

Microorganisms are known to be capable of degrading diverse chemical substances including man-made chemicals in the environment that are mostly aromatic compounds. This diagram illustrates combination patterns of reaction modules for biodegradation of aromatic compounds, consisting of three main types of ring dihydroxylation modules, followed by meta- or ortho-cleavage modules, together with an optional preprocessing module for converting methyl group to carboxyl group on the aromatic ring.

## Benzoate degradation, benzoate => catechol / methylbenzoate => methylcatechol (module M00551, complete in this genome)
Step 1: Benzoate => (1R,6S)-1,6-Dihydroxycyclohexa-2,4-diene-1-carboxylate. Benzoate + NADH + H+ + Oxygen <=> (1R,6S)-1,6-Dihydroxycyclohexa-2,4-diene-1-carboxylate + NAD+ (R05621, EC 1.14.12.10). Catalysed by benzoate/toluate 1,2-dioxygenase subunit alpha: A0J50_11635; benzoate/toluate 1,2-dioxygenase subunit beta: A0J50_11640.
Step 2: (1R,6S)-1,6-Dihydroxycyclohexa-2,4-diene-1-carboxylate => Catechol. (1R,6S)-1,6-Dihydroxycyclohexa-2,4-diene-1-carboxylate + NAD+ <=> Catechol + NADH + CO2 + H+ (R00813, EC 1.3.1.25). Catalysed by dihydroxycyclohexadiene carboxylate dehydrogenase: A0J50_11650.
Step 3: New starting compound: Toluate => cis-1,2-Dihydroxy-4-methylcyclohexa-3,5-diene-1-carboxylate. Toluate + Oxygen + NADH + H+ <=> cis-1,2-Dihydroxy-4-methylcyclohexa-3,5-diene-1-carboxylate + NAD+ (R05290, EC 1.14.12.-). Catalysed by benzoate/toluate 1,2-dioxygenase subunit alpha: A0J50_11635; benzoate/toluate 1,2-dioxygenase subunit beta: A0J50_11640.
Step 4: cis-1,2-Dihydroxy-4-methylcyclohexa-3,5-diene-1-carboxylate => 4-Methylcatechol. cis-1,2-Dihydroxy-4-methylcyclohexa-3,5-diene-1-carboxylate + NAD+ <=> 4-Methylcatechol + CO2 + NADH + H+ (R05292, EC 1.3.1.67). Catalysed by dihydroxycyclohexadiene carboxylate dehydrogenase: A0J50_11650.
Step 5: New starting compound: o-Toluate => 1,2-Dihydroxy-6-methylcyclohexa-3,5-dienecarboxylate. o-Toluate + Oxygen + NADH + H+ <=> 1,2-Dihydroxy-6-methylcyclohexa-3,5-dienecarboxylate + NAD+ (R05428, EC 1.14.12.-). Catalysed by benzoate/toluate 1,2-dioxygenase subunit alpha: A0J50_11635; benzoate/toluate 1,2-dioxygenase subunit beta: A0J50_11640.
Step 6: 1,2-Dihydroxy-6-methylcyclohexa-3,5-dienecarboxylate => 2,3-Dihydroxytoluene. 1,2-Dihydroxy-6-methylcyclohexa-3,5-dienecarboxylate + NAD+ <=> 2,3-Dihydroxytoluene + NADH + CO2 + H+ (R05314, EC 1.3.1.68). Catalysed by dihydroxycyclohexadiene carboxylate dehydrogenase: A0J50_11650.
Step 7: New starting compound: m-Methylbenzoate => 1,6-Dihydroxy-5-methylcyclohexa-2,4-dienecarboxylate. m-Methylbenzoate + NADH + Oxygen + H+ <=> 1,6-Dihydroxy-5-methylcyclohexa-2,4-dienecarboxylate + NAD+ (R05665, EC 1.14.12.-). Catalysed by benzoate/toluate 1,2-dioxygenase subunit alpha: A0J50_11635; benzoate/toluate 1,2-dioxygenase subunit beta: A0J50_11640.
Step 8: 1,6-Dihydroxy-5-methylcyclohexa-2,4-dienecarboxylate => 2,3-Dihydroxytoluene. 1,6-Dihydroxy-5-methylcyclohexa-2,4-dienecarboxylate + NAD+ <=> 2,3-Dihydroxytoluene + CO2 + NADH + H+ (R05309, EC 1.3.1.-). Catalysed by dihydroxycyclohexadiene carboxylate dehydrogenase: A0J50_11650.

## Catechol ortho-cleavage, catechol => 3-oxoadipate (module M00568, complete in this genome)
Step 1: Catechol => cis,cis-Muconate. Catechol + Oxygen <=> cis,cis-Muconate (R00817, EC 1.13.11.1). Catalysed by catechol 1,2-dioxygenase: A0J50_07965.
Step 2: cis,cis-Muconate <=> (S)-5-Oxo-2,5-dihydrofuran-2-acetate (R06989, EC 5.5.1.1). Catalysed by muconate cycloisomerase: A0J50_07975.
Step 3: (S)-5-Oxo-2,5-dihydrofuran-2-acetate <=> 2-Oxo-2,3-dihydrofuran-5-acetate (R06990, EC 5.3.3.4). Catalysed by muconolactone D-isomerase: A0J50_07970.
Step 4: 2-Oxo-2,3-dihydrofuran-5-acetate => 3-Oxoadipate. 2-Oxo-2,3-dihydrofuran-5-acetate + H2O <=> 3-Oxoadipate (R02991, EC 3.1.1.24). Catalysed by 3-oxoadipate enol-lactonase: A0J50_07770, A0J50_07945.

## Further reactions
* trans-Cinnamate => cis-3-(3-Carboxyethenyl)-3,5-cyclohexadiene-1,2-diol. trans-Cinnamate + Oxygen + NADH + H+ <=> cis-3-(3-Carboxyethenyl)-3,5-cyclohexadiene-1,2-diol + NAD+ (R06783, EC 1.14.12.19). Catalysed by 3-phenylpropionate/trans-cinnamate dioxygenase ferredoxin reductase component: A0J50_12695, A0J50_18470; 3-phenylpropionate/trans-cinnamate dioxygenase ferredoxin component: A0J50_06070.
* 5-Carboxymethyl-2-hydroxymuconate <=> 5-Carboxy-2-oxohept-3-enedioate (R04379, EC 5.3.3.10). Catalysed by 5-carboxymethyl-2-hydroxymuconate isomerase: A0J50_06655.
* Benzene => Phenol. Benzene + Oxygen + NADH + H+ <=> Phenol + NAD+ + H2O (R10042, EC 1.14.13.244). Catalysed by phenol/toluene 2-monooxygenase (NADH) P3/A3: A0J50_11610; phenol/toluene 2-monooxygenase (NADH) P1/A1: A0J50_11600; phenol/toluene 2-monooxygenase (NADH) P2/A2: A0J50_11605; phenol/toluene 2-monooxygenase (NADH) P4/A4: A0J50_11615; phenol/toluene 2-monooxygenase (NADH) P5/A5: A0J50_11620.
* Phenol => Catechol. Phenol + Oxygen + NADH + H+ <=> Catechol + NAD+ + H2O (R10043, EC 1.14.13.244). Catalysed by phenol/toluene 2-monooxygenase (NADH) P3/A3: A0J50_11610; phenol/toluene 2-monooxygenase (NADH) P1/A1: A0J50_11600; phenol/toluene 2-monooxygenase (NADH) P2/A2: A0J50_11605; phenol/toluene 2-monooxygenase (NADH) P4/A4: A0J50_11615; phenol/toluene 2-monooxygenase (NADH) P5/A5: A0J50_11620.
* 4-Methylcatechol => 3-Methyl-cis,cis-hexadienedioate. 4-Methylcatechol + Oxygen <=> 3-Methyl-cis,cis-hexadienedioate (R05299, EC 1.13.11.1). Catalysed by catechol 1,2-dioxygenase: A0J50_07965.
* 3-Methyl-cis,cis-hexadienedioate <=> 3-Methylmuconolactone (R09229, EC 5.5.1.1). Catalysed by muconate cycloisomerase: A0J50_07975.
* Toluate => cis-1,2-Dihydroxy-4-methylcyclohexa-3,5-diene-1-carboxylate. Toluate + Oxygen + NADPH + H+ <=> cis-1,2-Dihydroxy-4-methylcyclohexa-3,5-diene-1-carboxylate + NADP+ (R05291, EC 1.14.12.-). Catalysed by benzoate/toluate 1,2-dioxygenase subunit alpha: A0J50_11635; benzoate/toluate 1,2-dioxygenase subunit beta: A0J50_11640.
* cis-1,2-Dihydroxy-4-methylcyclohexa-3,5-diene-1-carboxylate => 4-Methylcatechol. cis-1,2-Dihydroxy-4-methylcyclohexa-3,5-diene-1-carboxylate + NADP+ <=> 4-Methylcatechol + CO2 + NADPH + H+ (R05293, EC 1.3.1.67). Catalysed by dihydroxycyclohexadiene carboxylate dehydrogenase: A0J50_11650.
* 3,4-Dihydroxybenzoate => 3-Carboxy-cis,cis-muconate. 3,4-Dihydroxybenzoate + Oxygen <=> 3-Carboxy-cis,cis-muconate (R01631, EC 1.13.11.3). Catalysed by protocatechuate 3,4-dioxygenase, alpha subunit: A0J50_07790; protocatechuate 3,4-dioxygenase, beta subunit: A0J50_07785.
* 2-Carboxy-2,5-dihydro-5-oxofuran-2-acetate => 2-Oxo-2,3-dihydrofuran-5-acetate. 2-Carboxy-2,5-dihydro-5-oxofuran-2-acetate <=> 2-Oxo-2,3-dihydrofuran-5-acetate + CO2 (R03470, EC 4.1.1.44). Catalysed by 4-carboxymuconolactone decarboxylase: A0J50_05395, A0J50_07780.
* 4-Hydroxybenzoate => 3,4-Dihydroxybenzoate. 4-Hydroxybenzoate + Oxygen + NADPH + H+ <=> 3,4-Dihydroxybenzoate + NADP+ + H2O (R01298, EC 1.14.13.2). Catalysed by p-hydroxybenzoate 3-monooxygenase: A0J50_10815.
* Benzoate => (1R,6S)-1,6-Dihydroxycyclohexa-2,4-diene-1-carboxylate. Benzoate + NADPH + H+ + Oxygen <=> (1R,6S)-1,6-Dihydroxycyclohexa-2,4-diene-1-carboxylate + NADP+ (R05622, EC 1.14.12.10). Catalysed by benzoate/toluate 1,2-dioxygenase subunit alpha: A0J50_11635; benzoate/toluate 1,2-dioxygenase subunit beta: A0J50_11640.
* Toluene => o-Cresol. Toluene + Oxygen + NADH + H+ <=> o-Cresol + NAD+ + H2O (R03560, EC 1.14.13.243). Catalysed by phenol/toluene 2-monooxygenase (NADH) P3/A3: A0J50_11610; phenol/toluene 2-monooxygenase (NADH) P1/A1: A0J50_11600; phenol/toluene 2-monooxygenase (NADH) P2/A2: A0J50_11605; phenol/toluene 2-monooxygenase (NADH) P4/A4: A0J50_11615; phenol/toluene 2-monooxygenase (NADH) P5/A5: A0J50_11620.
* o-Cresol => 2,3-Dihydroxytoluene. o-Cresol + Oxygen + NADH + H+ <=> 2,3-Dihydroxytoluene + NAD+ + H2O (R03608, EC 1.14.13.243). Catalysed by phenol/toluene 2-monooxygenase (NADH) P3/A3: A0J50_11610; phenol/toluene 2-monooxygenase (NADH) P1/A1: A0J50_11600; phenol/toluene 2-monooxygenase (NADH) P2/A2: A0J50_11605; phenol/toluene 2-monooxygenase (NADH) P4/A4: A0J50_11615; phenol/toluene 2-monooxygenase (NADH) P5/A5: A0J50_11620.
* Salicylate => Catechol. Salicylate + Oxygen + NADH + H+ <=> Catechol + CO2 + NAD+ + H2O (R00818, EC 1.14.13.1). Catalysed by salicylate hydroxylase: A0J50_06110.
* epsilon-Caprolactone => 6-Hydroxyhexanoic acid. epsilon-Caprolactone + H2O <=> 6-Hydroxyhexanoic acid (R03751, EC 3.1.1.83). Catalysed by epsilon-lactone hydrolase: A0J50_11920.
* 1-Hydroxy-2-naphthoate => Naphthalene-1,2-diol. 1-Hydroxy-2-naphthoate + NADH + H+ + Oxygen <=> Naphthalene-1,2-diol + CO2 + NAD+ + H2O (R05632, EC 1.14.13.1). Catalysed by salicylate hydroxylase: A0J50_06110.
* (4R,7R)-4-Isopropenyl-7-methyl-2-oxo-oxepanone => (3R)-6-Hydroxy-3-isopropenyl-heptanoate. (4R,7R)-4-Isopropenyl-7-methyl-2-oxo-oxepanone + H2O <=> (3R)-6-Hydroxy-3-isopropenyl-heptanoate (R06390, EC 3.1.1.83). Catalysed by epsilon-lactone hydrolase: A0J50_11920.
* Phenylpropanoate => cis-3-(Carboxy-ethyl)-3,5-cyclo-hexadiene-1,2-diol. Phenylpropanoate + Oxygen + NADH + H+ <=> cis-3-(Carboxy-ethyl)-3,5-cyclo-hexadiene-1,2-diol + NAD+ (R06782, EC 1.14.12.19). Catalysed by 3-phenylpropionate/trans-cinnamate dioxygenase ferredoxin reductase component: A0J50_12695, A0J50_18470; 3-phenylpropionate/trans-cinnamate dioxygenase ferredoxin component: A0J50_06070.
* 3-Methylsalicylate => 2,3-Dihydroxytoluene. 3-Methylsalicylate + Oxygen + NADH + H+ <=> 2,3-Dihydroxytoluene + NAD+ + CO2 + H2O (R06915, EC 1.14.13.1). Catalysed by salicylate hydroxylase: A0J50_06110.
* 1-Hydroxymethylnaphthalene => 1-Naphthaldehyde. 1-Hydroxymethylnaphthalene + NAD+ <=> 1-Naphthaldehyde + NADH + H+ (R06917, EC 1.1.1.1). Catalysed by S-(hydroxymethyl)glutathione dehydrogenase / alcohol dehydrogenase: A0J50_08685, A0J50_18150, A0J50_18435, A0J50_18915; alcohol dehydrogenase: A0J50_06645.
* (2-Naphthyl)methanol => 2-Naphthaldehyde. (2-Naphthyl)methanol + NAD+ <=> 2-Naphthaldehyde + NADH + H+ (R06927, EC 1.1.1.1). Catalysed by S-(hydroxymethyl)glutathione dehydrogenase / alcohol dehydrogenase: A0J50_08685, A0J50_18150, A0J50_18435, A0J50_18915; alcohol dehydrogenase: A0J50_06645.
* 2-Fluorobenzoate => 6-Fluorocyclohexadiene-cis,cis-1,2-diol-1-carboxylate. 2-Fluorobenzoate + NADH + H+ + Oxygen <=> 6-Fluorocyclohexadiene-cis,cis-1,2-diol-1-carboxylate + NAD+ (R08101, EC 1.14.12.10). Catalysed by benzoate/toluate 1,2-dioxygenase subunit alpha: A0J50_11635; benzoate/toluate 1,2-dioxygenase subunit beta: A0J50_11640.
* 3-Fluorobenzoate => 5-Fluorocyclohexadiene-cis,cis-1,2-diol-1-carboxylate. 3-Fluorobenzoate + NADH + H+ + Oxygen <=> 5-Fluorocyclohexadiene-cis,cis-1,2-diol-1-carboxylate + NAD+ (R08109, EC 1.14.12.10). Catalysed by benzoate/toluate 1,2-dioxygenase subunit alpha: A0J50_11635; benzoate/toluate 1,2-dioxygenase subunit beta: A0J50_11640.
* 5-Fluorocyclohexadiene-cis,cis-1,2-diol-1-carboxylate => 4-Fluorocatechol. 5-Fluorocyclohexadiene-cis,cis-1,2-diol-1-carboxylate + NAD+ <=> 4-Fluorocatechol + NADH + CO2 + H+ (R08112, EC 1.3.1.25). Catalysed by dihydroxycyclohexadiene carboxylate dehydrogenase: A0J50_11650.
* 4-Fluorobenzoate => 4-Fluorocyclohexadiene-cis,cis-1,2-diol-1-carboxylate. 4-Fluorobenzoate + NADH + H+ + Oxygen <=> 4-Fluorocyclohexadiene-cis,cis-1,2-diol-1-carboxylate + NAD+ (R08110, EC 1.14.12.10). Catalysed by benzoate/toluate 1,2-dioxygenase subunit alpha: A0J50_11635; benzoate/toluate 1,2-dioxygenase subunit beta: A0J50_11640.
* 4-Fluorocyclohexadiene-cis,cis-1,2-diol-1-carboxylate => 4-Fluorocatechol. 4-Fluorocyclohexadiene-cis,cis-1,2-diol-1-carboxylate + NAD+ <=> 4-Fluorocatechol + NADH + CO2 + H+ (R08113, EC 1.3.1.25). Catalysed by dihydroxycyclohexadiene carboxylate dehydrogenase: A0J50_11650.

## Modules complete in this genome
* Benzoate degradation, benzoate => catechol / methylbenzoate => methylcatechol (M00551)
* Catechol ortho-cleavage, catechol => 3-oxoadipate (M00568)
